A KEGG organism pathway
Organism: Novosphingobium sp. THN1 (Prokaryotes > Bacteria > Alphaproteobacteria > Novosphingobium)
Genes are placed on KEGG's reference pathway by orthology. The organism may not use every step.

## Reaction sequence 1 (genes listed for only part of it)
Step 1: L-Aspartate => 4-Phospho-L-aspartate. ATP + L-Aspartate <=> ADP + 4-Phospho-L-aspartate (R00480, EC 2.7.2.4). Catalysed by aspartate kinase: C7W88_06130.
Step 2: 4-Phospho-L-aspartate => L-Aspartate 4-semialdehyde. L-Aspartate 4-semialdehyde + Orthophosphate + NADP+ <=> 4-Phospho-L-aspartate + NADPH + H+ (R02291, EC 1.2.1.11). Catalysed by aspartate-semialdehyde dehydrogenase: C7W88_10515.
Step 3: L-Aspartate 4-semialdehyde <=> L-Homoserine. L-Homoserine + NAD+ <=> L-Aspartate 4-semialdehyde + NADH + H+ (R01773, EC 1.1.1.3). Catalysed by homoserine dehydrogenase: C7W88_06045. Alternatively: L-Homoserine + NADP+ <=> L-Aspartate 4-semialdehyde + NADPH + H+ (R01775, EC 1.1.1.3). Catalysed by homoserine dehydrogenase: C7W88_06045.
Step 4: L-Homoserine <=> O-Succinyl-L-homoserine. Reaction R01777. No gene is listed for this step.
Step 5: O-Succinyl-L-homoserine => L-Cystathionine. Reaction R03260. No gene is listed for this step.
Step 6: From the product of step 3: L-Homoserine => O-Phospho-L-homoserine. Reaction R01771. No gene is listed for this step.
Step 7: O-Phospho-L-homoserine => L-Cystathionine. Reaction R13363. No gene is listed for this step.
Step 8: L-Cystathionine => L-Homocysteine. L-Cystathionine + H2O <=> L-Homocysteine + Ammonia + Pyruvate (R01286, EC 4.4.1.13). Catalysed by cysteine-S-conjugate beta-lyase: metC (C7W88_15155).
Step 9: L-Homocysteine => L-Methionine. 5-Methyltetrahydrofolate + L-Homocysteine <=> Tetrahydrofolate + L-Methionine (R00946, EC 2.1.1.13). Catalysed by 5-methyltetrahydrofolate--homocysteine methyltransferase: C7W88_22360. Alternatively: 5-Methyltetrahydropteroyltri-L-glutamate + L-Homocysteine <=> Tetrahydropteroyltri-L-glutamate + L-Methionine (R04405, EC 2.1.1.14). Catalysed by 5-methyltetrahydropteroyltriglutamate--homocysteine methyltransferase: C7W88_15060.

## Reaction sequence 2 (genes listed for only part of it)
Step 1: L-Methionine => S-Adenosyl-L-methionine. Orthophosphate + Diphosphate + S-Adenosyl-L-methionine <=> ATP + L-Methionine + H2O (R00177, EC 2.5.1.6). Catalysed by S-adenosylmethionine synthetase: C7W88_06730.
Step 2: S-Adenosyl-L-methionine => S-Adenosyl-L-homocysteine. S-Adenosyl-L-methionine + DNA cytosine <=> S-Adenosyl-L-homocysteine + 5-Methylcytosine in DNA (R04858, EC 2.1.1.37). Catalysed by DNA (cytosine-5)-methyltransferase 1: C7W88_09475.
Step 3: S-Adenosyl-L-homocysteine => L-Homocysteine. S-Adenosyl-L-homocysteine + H2O <=> Adenosine + L-Homocysteine (R00192, EC 3.13.2.1). Catalysed by adenosylhomocysteinase: C7W88_12590.
Step 4: L-Serine + L-Homocysteine => L-Cystathionine. Reaction R01290. No gene is listed for this step.

## Further reactions
* S-Adenosyl-L-methionine => S-Adenosylmethioninamine. S-Adenosyl-L-methionine + H+ <=> S-Adenosylmethioninamine + CO2 (R00178, EC 4.1.1.50). Catalysed by S-adenosylmethionine decarboxylase: speD (C7W88_21190).
* S-Adenosylmethioninamine => 5'-Methylthioadenosine. S-Adenosylmethioninamine + Putrescine <=> 5'-Methylthioadenosine + Spermidine (R01920, EC 2.5.1.16). Catalysed by spermidine synthase: C7W88_21200.
* 5'-Methylthioadenosine => 5-Methylthio-D-ribose. 5'-Methylthioadenosine + H2O <=> Adenine + 5-Methylthio-D-ribose (R01401, EC 3.2.2.9). Catalysed by adenosylhomocysteine nucleosidase: C7W88_04270.
* 5'-Methylthioadenosine => S-Methyl-5-thio-D-ribose 1-phosphate. 5'-Methylthioadenosine + Orthophosphate <=> Adenine + S-Methyl-5-thio-D-ribose 1-phosphate (R01402, EC 2.4.2.28). Catalysed by purine-nucleoside/S-methyl-5'-thioadenosine phosphorylase / adenosine deaminase: pgeF (C7W88_04130).
* 4-Methylthio-2-oxobutanoic acid => L-Methionine. 4-Methylthio-2-oxobutanoic acid + L-Glutamate <=> L-Methionine + 2-Oxoglutarate (R07396, EC 2.6.1.57). Catalysed by aromatic-amino-acid transaminase: C7W88_08180.
* S-Adenosyl-L-homocysteine => S-Ribosyl-L-homocysteine. S-Adenosyl-L-homocysteine + H2O <=> S-Ribosyl-L-homocysteine + Adenine (R00194, EC 3.2.2.9). Catalysed by adenosylhomocysteine nucleosidase: C7W88_04270.
* O-Acetyl-L-serine + Hydrogen sulfide => L-Cysteine. O-Acetyl-L-serine + Hydrogen sulfide <=> L-Cysteine + Acetate (R00897, EC 2.5.1.47). Catalysed by cysteine synthase: C7W88_09735.
* L-Methionine => Methanethiol. L-Methionine + H2O <=> Methanethiol + Ammonia + 2-Oxobutanoate (R00654, EC 4.4.1.11). Catalysed by methionine-gamma-lyase: C7W88_19875.
* Methanethiol => L-Methionine. O-Acetyl-L-homoserine + Methanethiol <=> L-Methionine + Acetate (R00651, EC 2.5.1.49). Catalysed by O-acetylhomoserine (thiol)-lyase: C7W88_08285.
* O-Acetyl-L-homoserine => L-Homocysteine. O-Acetyl-L-homoserine + Hydrogen sulfide <=> L-Homocysteine + Acetate (R01287, EC 2.5.1.49). Catalysed by O-acetylhomoserine (thiol)-lyase: C7W88_08285.
* O-Acetyl-L-homoserine => L-Homocysteine. O-Acetyl-L-homoserine + Thiosulfate + Thioredoxin + H+ <=> L-Homocysteine + Sulfite + Thioredoxin disulfide + Acetate (R02026). Catalysed by O-acetylhomoserine (thiol)-lyase: C7W88_08285.
* 2-Oxobutanoate <=> (S)-2-Aminobutanoate. (S)-2-Aminobutanoate + 2-Oxoglutarate <=> 2-Oxobutanoate + L-Glutamate (R10991, EC 2.6.1.42). Catalysed by branched-chain amino acid aminotransferase: C7W88_03310.
* (S)-2-Aminobutanoate => gamma-L-Glutamyl-L-2-aminobutyrate. ATP + L-Glutamate + (S)-2-Aminobutanoate <=> ADP + Orthophosphate + gamma-L-Glutamyl-L-2-aminobutyrate (R10993, EC 6.3.2.2). Catalysed by glutamate---cysteine ligase: C7W88_01355.
* gamma-L-Glutamyl-L-2-aminobutyrate => Ophthalmate. ATP + gamma-L-Glutamyl-L-2-aminobutyrate + Glycine <=> ADP + Orthophosphate + Ophthalmate (R10994, EC 6.3.2.3). Catalysed by glutathione synthase: C7W88_13745.
* O-Succinyl-L-homoserine => L-Homocysteine. O-Succinyl-L-homoserine + Hydrogen sulfide <=> L-Homocysteine + Succinate (R01288, EC 2.5.1.-). Catalysed by O-succinylhomoserine sulfhydrylase: C7W88_03275.
* L-Cysteine <=> Pyruvate. L-Cysteine + H2O <=> Hydrogen sulfide + Pyruvate + Ammonia (R00782, EC 4.4.1.13). Catalysed by cysteine-S-conjugate beta-lyase: metC.
* 3-Sulfino-L-alanine => 3-Sulfinylpyruvate. 3-Sulfino-L-alanine + 2-Oxoglutarate <=> 3-Sulfinylpyruvate + L-Glutamate (R02619, EC 2.6.1.1). Catalysed by aspartate aminotransferase: C7W88_03455.
* Mercaptopyruvate => Pyruvate. Mercaptopyruvate + Thioredoxin <=> Hydrogen sulfide + Pyruvate + Thioredoxin disulfide (R03105, EC 2.8.1.2). Catalysed by thiosulfate/3-mercaptopyruvate sulfurtransferase: C7W88_15150.
* L-Cysteine <=> Mercaptopyruvate. L-Cysteine + 2-Oxoglutarate <=> Mercaptopyruvate + Glutamate (R00896, EC 2.6.1.1). Catalysed by aspartate aminotransferase: C7W88_03455.
* L-Cysteate <=> 3-Sulfopyruvate. L-Cysteate + 2-Oxoglutarate <=> 3-Sulfopyruvate + L-Glutamate (R02433, EC 2.6.1.1). Catalysed by aspartate aminotransferase: C7W88_03455.
* L-Cystine => Thiocysteine. L-Cystine + H2O <=> Pyruvate + Ammonia + Thiocysteine (R02408, EC 4.4.1.13). Catalysed by cysteine-S-conjugate beta-lyase: metC.
* 3-Phosphonooxypyruvate <=> 3-Phospho-D-glycerate. 3-Phospho-D-glycerate + NAD+ <=> 3-Phosphonooxypyruvate + NADH + H+ (R01513, EC 1.1.1.95). Catalysed by D-3-phosphoglycerate dehydrogenase / 2-oxoglutarate reductase: C7W88_03360.
* O-Phospho-L-serine => L-Cysteine. O-Phospho-L-serine + Hydrogen sulfide <=> L-Cysteine + Orthophosphate (R07274, EC 2.5.1.47). Catalysed by cysteine synthase: C7W88_09735.
* L-Methionine S-oxide => L-Methionine. L-Methionine + Thioredoxin disulfide + H2O <=> L-Methionine S-oxide + Thioredoxin (R02025, EC 1.8.4.14). Catalysed by L-methionine (R)-S-oxide reductase: C7W88_05470.
* (2R)-3-Sulfolactate <=> 3-Sulfopyruvate. (2R)-3-Sulfolactate + NAD+ <=> 3-Sulfopyruvate + NADH + H+ (R07136, EC 1.1.1.37). Catalysed by malate dehydrogenase: mdh (C7W88_10075).

## Compounds on the reference map, across all species
S-Adenosyl-L-methionine; S-Adenosyl-L-homocysteine; Pyruvate; L-Alanine; L-Aspartate; Glutathione; Sulfate; L-Serine; L-Methionine; Sulfite; L-Cysteine; 2-Oxobutanoate; L-Homocysteine; 5'-Methylthioadenosine; 3-Phospho-D-glycerate; L-Homoserine; Hydrogen sulfide; Methanethiol; L-Aspartate 4-semialdehyde; L-Cystine; L-Cysteate; 3-Sulfino-L-alanine; D-Cysteine; Mercaptopyruvate; O-Acetyl-L-serine; O-Phospho-L-serine; O-Acetyl-L-homoserine; O-Phospho-L-homoserine; O-Succinyl-L-homoserine; S-Adenosylmethioninamine; 4-Methylthio-2-oxobutanoic acid; 1-Aminocyclopropane-1-carboxylate; L-Homocystine; Thiocysteine; Dehydroalanine; L-Cystathionine; (S)-2-Aminobutanoate; L-Methionine S-oxide; 4-Phospho-L-aspartate; 5-Methylthio-D-ribose; N-Formylmethionine; 3-Phosphonooxypyruvate; S-Inosyl-L-homocysteine; S-Ribosyl-L-homocysteine; S-Methyl-5-thio-D-ribose 1-phosphate; S-Methyl-5-thio-D-ribulose 1-phosphate; Nicotianamine; Aminoacyl-L-methionine; S-Glutathionyl-L-cysteine; 3-Sulfinylpyruvate; 3-Sulfopyruvate; 3-Mercaptolactate; S-Sulfo-L-cysteine; Ethylene; 3-(Methylthio)propanoate; Sulfur dioxide; 1-Deoxy-D-xylulose 5-phosphate; HSO3-; (S)-3-Sulfolactate; (2R)-3-Sulfolactate; 1,2-Dihydroxy-5-(methylthio)pent-1-en-3-one; 2,3-Diketo-5-methylthiopentyl-1-phosphate; 2-Hydroxy-3-keto-5-methylthiopentenyl-1-phosphate; N-Acyl-L-homoserine lactone; 5'-S-Methyl-5'-thioinosine; gamma-L-Glutamyl-L-2-aminobutyrate; Ophthalmate; S-Methyl-1-thio-D-xylulose 5-phosphate

This pathway is Cysteine and methionine metabolism - Novosphingobium sp. THN1.
KEGG pathway not00270
Class: Metabolism > Amino acid metabolism

Cysteine and methionine are sulfur-containing amino acids. Cysteine is synthesized from serine through different pathways in different organism groups. In bacteria and plants, cysteine is converted from serine (via acetylserine) by transfer of hydrogen sulfide. In animals, methionine-derived homocysteine is used as sulfur source and its condensation product with serine (cystathionine) is converted to cysteine. Cysteine is metabolized to pyruvate in multiple routes. Methionine is an essential amino acid, which animals cannot synthesize. In bacteria and plants, methionine is synthesized from aspartate. S-Adenosylmethionine (SAM), synthesized from methionine and ATP, is a methyl group donor in many important transfer reactions including DNA methylation for regulation of gene expression. SAM may also be used to regenerate methionine in the methionine salvage pathway.

## Related pathways
* Glycolysis / Gluconeogenesis; Alanine, aspartate and glutamate metabolism; Glycine, serine and threonine metabolism; Valine, leucine and isoleucine biosynthesis; Taurine and hypotaurine metabolism; Glutathione metabolism; Pyruvate metabolism; Propanoate metabolism; Pantothenate and CoA biosynthesis; Terpenoid backbone biosynthesis; Sulfur metabolism
